Path2Models BMID000000140663: Biosynthesis of ansamycins
Organism: Mycobacterium tuberculosis H37Rv
1 reaction and 1 gene.
The model assigns no subsystems; reactions are grouped by the KEGG pathway of their KEGG reaction, so a group may be only a fragment of its pathway. Arrows are two-way because the pipeline did not curate directions.

- sedoheptulose 7-phosphate(2-) + 1-deoxy-1-imino-D-erythrose 4-phosphate <=> 3-amino-3-deoxy-D-fructose 6-phosphate + D-ribose 5-phosphate in the intracellular. sedoheptulose-7-phosphate:D-glyceraldehyde-3-phosphate glycolaldehydetransferase (EC 2.2.1.-, 2.2.1.1), encoded by tkt [Rv1449c].